One subsystem of AGORA2 Staphylococcus epidermidis NIH04008, a genome-scale metabolic model of Staphylococcus epidermidis NIH04008, version 2.01: 24 reactions and 32 genes.

1. Methyltransferase, EC 2.1.1.-
   5 Methyltetrahydropteroyltri L glutamate + S-Adenosyl-L-homocysteine + H+ ⇌ S-Adenosyl-L-methionine + Tetrahydropteroyltri L glutamate  (cytosol)
   Genes: HMPREF9972_RS10400

2. S-adenosyl-L-methionine:S-adenosyl-L-methionine 3-amino-3-carboxypropyltransferase
   3 S-Adenosyl-L-methionine ⇌ 3 5-Methylthioadenosine + 4 H+ + Nicotianamine  (cytosol)
   Genes: HMPREF9972_RS12865 or cysK [WP_001832242.1]

3. Adenosylhomocysteinase, EC 3.3.1.1
   S-Adenosyl-L-homocysteine + H2O ⇌ Adenosine + L-homocysteine  (cytosol)
   Genes: WP_001830406.1

4. Cystathionine Beta-Synthase, EC 4.2.1.22
   L-homocysteine + L-serine → L-cystathionine + H2O  (cytosol)
   Genes: 979222.3.2009_8.peg or 979222.3.2010_8.peg or 979222.3.2546_5.peg

5. Cystathionine G-Lyase, EC 4.4.1.1
   L-cystathionine + H2O → 2-Oxobutanoate + L-cysteine + Ammonium  (cytosol)
   Genes: HMPREF9972_RS10140

6. O-succinylhomoserine lyase (elimination), reversible, EC 4.2.99.9
   H2O + O-Succinyl-L-homoserine ⇌ 2-Oxobutanoate + H+ + Ammonium + Succinate  (cytosol)
   Genes: WP_001831348.1 or EQW00_RS11640 [WP_001829386.1] or HMPREF9972_RS10385

7. O-succinylhomoserine lyase reversible, EC 4.2.99.9
   L-cysteine + O-Succinyl-L-homoserine ⇌ L-cystathionine + H+ + Succinate  (cytosol)
   Genes: EQW00_RS11640 [WP_001829386.1] or WP_001831348.1 or HMPREF9972_RS10385

8. cystathionine b-lyase, EC 4.4.1.8
   L-cystathionine + H2O → L-homocysteine + Ammonium + Pyruvate  (cytosol)
   Genes: 979222.3.2062_18.peg

9. 5 methyltetrahydropteroyltriglutamate homocysteine S methyltransferase, EC 2.1.1.14
   5 Methyltetrahydropteroyltri L glutamate + L-homocysteine → L-methionine + Tetrahydropteroyltri L glutamate  (cytosol)
   Genes: 979222.3.2064_18.peg

10. Methionine Adenosyltransferase, EC 2.5.1.6
   ATP + H2O + L-methionine → S-Adenosyl-L-methionine + phosphate + Diphosphate  (cytosol)
   Genes: HMPREF9972_RS03090

11. L-methionine-S-oxide reductase, reversible, EC 1.8.4.13, 1.8.4.14
   L-Methionine Sulfoxide + Reduced thioredoxin ⇌ H2O + L-methionine + Oxidized thioredoxin  (cytosol)
   Genes: HMPREF9972_RS06190 or HMPREF9972_RS00475

12. cysteine synthase (Thiosulfate), EC 2.5.1.47
   O-Acetyl-L-serine + Reduced thioredoxin + thiosulfate(2-) ⇌ Acetate + L-cysteine + H+ + Sulfite + Oxidized thioredoxin  (cytosol)
   Genes: cysK [WP_001832242.1] or HMPREF9972_RS12865

13. Cysteine Desulfhydrase, EC 4.4.1.1
   L-cysteine + H2O → Hydrogen sulfide + Ammonium + Pyruvate  (cytosol)
   Genes: HMPREF9972_RS10140 or (WP_002455910.1 or HMPREF9972_RS10390)

14. cysteine synthase, EC 2.5.1.47
   O-Acetyl-L-serine + Hydrogen sulfide → Acetate + L-cysteine + H+  (cytosol)
   Genes: 979222.3.2009_8.peg or 979222.3.2010_8.peg or 979222.3.2546_5.peg

15. O-Acetyl-L-homoserine succinate-lyase (adding cysteine), EC 2.5.1.48
   O-Acetyl-L-homoserine + L-cysteine → Acetate + L-cystathionine + H+  (cytosol)
   Genes: 979222.3.2061.peg

16. 3-Mercaptopyruvate:Cyanide Sulfurtransferase, EC 2.8.1.2
   3-mercaptopyruvate + Sulfite → Pyruvate + thiosulfate(2-)  (cytosol)
   Genes: HMPREF9972_RS10905

17. S-adenosylhomocysteine nucleosidase reversible, EC 3.2.2.9
   S-Adenosyl-L-homocysteine + H2O ⇌ Adenine + S-Ribosyl-L-homocysteine  (cytosol)
   Genes: HMPREF9972_RS09240 and HMPREF9972_RS09240

18. S-ribosylhomocysteine cleavage enzyme, EC 4.4.1.21
   S-Ribosyl-L-homocysteine → 4,5-dihydroxy-2,3-pentanedione + L-homocysteine  (cytosol)
   Genes: EQW00_RS04040 [WP_001829929.1] or HMPREF9972_RS11485

19. homoserine O-trans-acetylase, EC 2.3.1.31
   Acetyl-CoA + L-homoserine ⇌ O-Acetyl-L-homoserine + CoA  (cytosol)
   Genes: 979222.3.328.peg

20. 3-Mercaptolactate:NAD+ Oxidoreductase, EC 1.1.1.27
   3-Mercaptolactate + NAD+ ⇌ H+ + 3-mercaptopyruvate + NADH  (cytosol)
   Genes: EQW00_RS01975 [WP_001830650.1] or HMPREF9972_RS05760

21. 3-Mercaptopyruvate Sulfurtransferase, EC 2.8.1.2
   hydrogen cyanide + 3-mercaptopyruvate → H+ + Pyruvate + thiocyanate  (cytosol)
   Genes: HMPREF9972_RS10905

22. RE3009C
   Phosphoadenosine phosphosulfate + Reduced thioredoxin → 2 H+ + adenosine 3,5-bismonophosphate(4-) + Sulfite + Oxidized thioredoxin  (cytosol)
   Genes: HMPREF9972_RS05925 and HMPREF9972_RS05925

23. Serine acetyltransferase (EC 2.3.1.30)
   Acetyl-CoA + L-serine → O-Acetyl-L-serine + CoA  (cytosol)
   Genes: 979222.3.1440_3.peg or 979222.3.150_1.peg

24. L-Serine Ammonia-Lyase Ec:4.3.1.17
   L-serine → Ammonium + Pyruvate  (cytosol)
   Genes: WP_001832363.1 or (HMPREF9972_RS03805 and HMPREF9972_RS03810)

Genes: HMPREF9972_RS10400, WP_001830406.1, HMPREF9972_RS09240, HMPREF9972_RS12865, cysK, HMPREF9972_RS10140, WP_002455910.1, HMPREF9972_RS10390, 979222.3.2009_8.peg, 979222.3.2010_8.peg, 979222.3.2546_5.peg, 979222.3.2062_18.peg, HMPREF9972_RS10905, 979222.3.328.peg, EQW00_RS01975, HMPREF9972_RS05760, HMPREF9972_RS03090, 979222.3.2061.peg, HMPREF9972_RS06190, HMPREF9972_RS00475, 979222.3.2064_18.peg, HMPREF9972_RS05925, EQW00_RS04040, HMPREF9972_RS11485, 979222.3.1440_3.peg, 979222.3.150_1.peg, EQW00_RS11640, WP_001831348.1, HMPREF9972_RS10385, WP_001832363.1, HMPREF9972_RS03805, HMPREF9972_RS03810

Subsystem: Methionine and cysteine metabolism